Glycerophospholipid metabolism in Saccharomyces cerevisiae S288C (part 2 of 3)
Subsystem of The Consensus Genome-Scale Metabolic Model of Yeast (hongzhonglu/digital_cell_course), a genome-scale metabolic model of Saccharomyces cerevisiae S288C. It holds 308 reactions and 21 genes.

reaction | equation | compartment | EC | gene rule | PMID
MLCL (1-16:1, 2-16:1, 4-16:1):PC (1-18:1, 2-16:1) acyltransferase, mitochondrial membrane | monolysocardiolipin (1-16:1, 2-16:1, 4-16:1) + phosphatidylcholine (1-18:1, 2-16:1) <=> cardiolipin (1-16:1, 2-16:1, 3-16:1, 4-16:1) + 1-acylglycerophosphocholine (18:1) | mitochondrial membrane | 2.3.1.23 | TAZ1 [YPR140W] | 22345606
MLCL (2-16:1, 3-16:1, 4-16:1):PC (1-18:1, 2-18:1) acyltransferase, mitochondrial membrane | monolysocardiolipin (2-16:1, 3-16:1, 4-16:1) + phosphatidylcholine (1-18:1, 2-18:1) <=> cardiolipin (1-18:1, 2-16:1, 3-16:1, 4-16:1) + 1-acylglycerophosphocholine (18:1) | mitochondrial membrane | 2.3.1.23 | TAZ1 [YPR140W] | 22345606
MLCL (2-16:1, 3-16:1, 4-16:1):PC (1-16:0, 2-18:1) acyltransferase, mitochondrial membrane | monolysocardiolipin (2-16:1, 3-16:1, 4-16:1) + phosphatidylcholine (1-16:0, 2-18:1) <=> cardiolipin (1-18:1, 2-16:1, 3-16:1, 4-16:1) + 1-acylglycerophosphocholine (16:0) | mitochondrial membrane | 2.3.1.23 | TAZ1 [YPR140W] | 22345606
MLCL (2-16:1, 3-16:1, 4-16:1):PC (1-16:1, 2-18:1) acyltransferase, mitochondrial membrane | monolysocardiolipin (2-16:1, 3-16:1, 4-16:1) + phosphatidylcholine (1-16:1, 2-18:1) <=> cardiolipin (1-18:1, 2-16:1, 3-16:1, 4-16:1) + 1-acylglycerophosphocholine (16:1) | mitochondrial membrane | 2.3.1.23 | TAZ1 [YPR140W] | 22345606
MLCL (2-16:1, 3-16:1, 4-16:1):PC (1-18:0, 2-18:1) acyltransferase, mitochondrial membrane | monolysocardiolipin (2-16:1, 3-16:1, 4-16:1) + phosphatidylcholine (1-18:0, 2-18:1) <=> cardiolipin (1-18:1, 2-16:1, 3-16:1, 4-16:1) + 1-acylglycerophosphocholine (18:0) | mitochondrial membrane | 2.3.1.23 | TAZ1 [YPR140W] | 22345606
MLCL (1-18:1, 2-16:1, 4-16:1):PC (1-16:0, 2-16:1) acyltransferase, mitochondrial membrane | monolysocardiolipin (1-18:1, 2-16:1, 4-16:1) + phosphatidylcholine (1-16:0, 2-16:1) <=> cardiolipin (1-18:1, 2-16:1, 3-16:1, 4-16:1) + 1-acylglycerophosphocholine (16:0) | mitochondrial membrane | 2.3.1.23 | TAZ1 [YPR140W] | 22345606
MLCL (1-18:1, 2-16:1, 4-16:1):PC (1-16:1, 2-16:1) acyltransferase, mitochondrial membrane | monolysocardiolipin (1-18:1, 2-16:1, 4-16:1) + phosphatidylcholine (1-16:1, 2-16:1) <=> cardiolipin (1-18:1, 2-16:1, 3-16:1, 4-16:1) + 1-acylglycerophosphocholine (16:1) | mitochondrial membrane | 2.3.1.23 | TAZ1 [YPR140W] | 22345606
MLCL (1-18:1, 2-16:1, 4-16:1):PC (1-18:0, 2-16:1) acyltransferase, mitochondrial membrane | monolysocardiolipin (1-18:1, 2-16:1, 4-16:1) + phosphatidylcholine (1-18:0, 2-16:1) <=> cardiolipin (1-18:1, 2-16:1, 3-16:1, 4-16:1) + 1-acylglycerophosphocholine (18:0) | mitochondrial membrane | 2.3.1.23 | TAZ1 [YPR140W] | 22345606
MLCL (1-18:1, 2-16:1, 4-16:1):PC (1-18:1, 2-16:1) acyltransferase, mitochondrial membrane | monolysocardiolipin (1-18:1, 2-16:1, 4-16:1) + phosphatidylcholine (1-18:1, 2-16:1) <=> cardiolipin (1-18:1, 2-16:1, 3-16:1, 4-16:1) + 1-acylglycerophosphocholine (18:1) | mitochondrial membrane | 2.3.1.23 | TAZ1 [YPR140W] | 22345606
MLCL (2-16:1, 3-18:0, 4-16:1):PC (1-18:1, 2-16:1) acyltransferase, mitochondrial membrane | monolysocardiolipin (2-16:1, 3-18:0, 4-16:1) + phosphatidylcholine (1-18:1, 2-16:1) <=> cardiolipin (1-16:1, 2-16:1, 3-18:0, 4-16:1) + 1-acylglycerophosphocholine (18:1) | mitochondrial membrane | 2.3.1.23 | TAZ1 [YPR140W] | 22345606
MLCL (2-16:1, 3-18:0, 4-16:1):PC (1-16:0, 2-16:1) acyltransferase, mitochondrial membrane | monolysocardiolipin (2-16:1, 3-18:0, 4-16:1) + phosphatidylcholine (1-16:0, 2-16:1) <=> cardiolipin (1-16:1, 2-16:1, 3-18:0, 4-16:1) + 1-acylglycerophosphocholine (16:0) | mitochondrial membrane | 2.3.1.23 | TAZ1 [YPR140W] | 22345606
MLCL (2-16:1, 3-18:0, 4-16:1):PC (1-16:1, 2-16:1) acyltransferase, mitochondrial membrane | monolysocardiolipin (2-16:1, 3-18:0, 4-16:1) + phosphatidylcholine (1-16:1, 2-16:1) <=> cardiolipin (1-16:1, 2-16:1, 3-18:0, 4-16:1) + 1-acylglycerophosphocholine (16:1) | mitochondrial membrane | 2.3.1.23 | TAZ1 [YPR140W] | 22345606
MLCL (2-16:1, 3-18:0, 4-16:1):PC (1-18:0, 2-16:1) acyltransferase, mitochondrial membrane | monolysocardiolipin (2-16:1, 3-18:0, 4-16:1) + phosphatidylcholine (1-18:0, 2-16:1) <=> cardiolipin (1-16:1, 2-16:1, 3-18:0, 4-16:1) + 1-acylglycerophosphocholine (18:0) | mitochondrial membrane | 2.3.1.23 | TAZ1 [YPR140W] | 22345606
MLCL (2-16:1, 3-18:0, 4-16:1):PC (1-18:0, 2-18:1) acyltransferase, mitochondrial membrane | monolysocardiolipin (2-16:1, 3-18:0, 4-16:1) + phosphatidylcholine (1-18:0, 2-18:1) <=> cardiolipin (1-18:1, 2-16:1, 3-18:0, 4-16:1) + 1-acylglycerophosphocholine (18:0) | mitochondrial membrane | 2.3.1.23 | TAZ1 [YPR140W] | 22345606
MLCL (2-16:1, 3-18:0, 4-16:1):PC (1-16:0, 2-18:1) acyltransferase, mitochondrial membrane | monolysocardiolipin (2-16:1, 3-18:0, 4-16:1) + phosphatidylcholine (1-16:0, 2-18:1) <=> cardiolipin (1-18:1, 2-16:1, 3-18:0, 4-16:1) + 1-acylglycerophosphocholine (16:0) | mitochondrial membrane | 2.3.1.23 | TAZ1 [YPR140W] | 22345606
MLCL (2-16:1, 3-18:0, 4-16:1):PC (1-16:1, 2-18:1) acyltransferase, mitochondrial membrane | monolysocardiolipin (2-16:1, 3-18:0, 4-16:1) + phosphatidylcholine (1-16:1, 2-18:1) <=> cardiolipin (1-18:1, 2-16:1, 3-18:0, 4-16:1) + 1-acylglycerophosphocholine (16:1) | mitochondrial membrane | 2.3.1.23 | TAZ1 [YPR140W] | 22345606
MLCL (2-16:1, 3-18:0, 4-16:1):PC (1-18:1, 2-18:1) acyltransferase, mitochondrial membrane | monolysocardiolipin (2-16:1, 3-18:0, 4-16:1) + phosphatidylcholine (1-18:1, 2-18:1) <=> cardiolipin (1-18:1, 2-16:1, 3-18:0, 4-16:1) + 1-acylglycerophosphocholine (18:1) | mitochondrial membrane | 2.3.1.23 | TAZ1 [YPR140W] | 22345606
MLCL (2-16:1, 3-18:1, 4-16:1):PC (1-18:1, 2-16:1) acyltransferase, mitochondrial membrane | monolysocardiolipin (2-16:1, 3-18:1, 4-16:1) + phosphatidylcholine (1-18:1, 2-16:1) <=> cardiolipin (1-16:1, 2-16:1, 3-18:1, 4-16:1) + 1-acylglycerophosphocholine (18:1) | mitochondrial membrane | 2.3.1.23 | TAZ1 [YPR140W] | 22345606
MLCL (2-16:1, 3-18:1, 4-16:1):PC (1-16:0, 2-16:1) acyltransferase, mitochondrial membrane | monolysocardiolipin (2-16:1, 3-18:1, 4-16:1) + phosphatidylcholine (1-16:0, 2-16:1) <=> cardiolipin (1-16:1, 2-16:1, 3-18:1, 4-16:1) + 1-acylglycerophosphocholine (16:0) | mitochondrial membrane | 2.3.1.23 | TAZ1 [YPR140W] | 22345606
MLCL (2-16:1, 3-18:1, 4-16:1):PC (1-16:1, 2-16:1) acyltransferase, mitochondrial membrane | monolysocardiolipin (2-16:1, 3-18:1, 4-16:1) + phosphatidylcholine (1-16:1, 2-16:1) <=> cardiolipin (1-16:1, 2-16:1, 3-18:1, 4-16:1) + 1-acylglycerophosphocholine (16:1) | mitochondrial membrane | 2.3.1.23 | TAZ1 [YPR140W] | 22345606
MLCL (2-16:1, 3-18:1, 4-16:1):PC (1-18:0, 2-16:1) acyltransferase, mitochondrial membrane | monolysocardiolipin (2-16:1, 3-18:1, 4-16:1) + phosphatidylcholine (1-18:0, 2-16:1) <=> cardiolipin (1-16:1, 2-16:1, 3-18:1, 4-16:1) + 1-acylglycerophosphocholine (18:0) | mitochondrial membrane | 2.3.1.23 | TAZ1 [YPR140W] | 22345606
MLCL (1-16:1, 2-16:1, 4-16:1):PC (1-16:0, 2-18:1) acyltransferase, mitochondrial membrane | monolysocardiolipin (1-16:1, 2-16:1, 4-16:1) + phosphatidylcholine (1-16:0, 2-18:1) <=> cardiolipin (1-16:1, 2-16:1, 3-18:1, 4-16:1) + 1-acylglycerophosphocholine (16:0) | mitochondrial membrane | 2.3.1.23 | TAZ1 [YPR140W] | 22345606
MLCL (1-16:1, 2-16:1, 4-16:1):PC (1-16:1, 2-18:1) acyltransferase, mitochondrial membrane | monolysocardiolipin (1-16:1, 2-16:1, 4-16:1) + phosphatidylcholine (1-16:1, 2-18:1) <=> cardiolipin (1-16:1, 2-16:1, 3-18:1, 4-16:1) + 1-acylglycerophosphocholine (16:1) | mitochondrial membrane | 2.3.1.23 | TAZ1 [YPR140W] | 22345606
MLCL (1-16:1, 2-16:1, 4-16:1):PC (1-18:0, 2-18:1) acyltransferase, mitochondrial membrane | monolysocardiolipin (1-16:1, 2-16:1, 4-16:1) + phosphatidylcholine (1-18:0, 2-18:1) <=> cardiolipin (1-16:1, 2-16:1, 3-18:1, 4-16:1) + 1-acylglycerophosphocholine (18:0) | mitochondrial membrane | 2.3.1.23 | TAZ1 [YPR140W] | 22345606
MLCL (1-16:1, 2-16:1, 4-16:1):PC (1-18:1, 2-18:1) acyltransferase, mitochondrial membrane | monolysocardiolipin (1-16:1, 2-16:1, 4-16:1) + phosphatidylcholine (1-18:1, 2-18:1) <=> cardiolipin (1-16:1, 2-16:1, 3-18:1, 4-16:1) + 1-acylglycerophosphocholine (18:1) | mitochondrial membrane | 2.3.1.23 | TAZ1 [YPR140W] | 22345606
MLCL (2-16:1, 3-18:1, 4-16:1):PC (1-18:1, 2-18:1) acyltransferase, mitochondrial membrane | monolysocardiolipin (2-16:1, 3-18:1, 4-16:1) + phosphatidylcholine (1-18:1, 2-18:1) <=> cardiolipin (1-18:1, 2-16:1, 3-18:1, 4-16:1) + 1-acylglycerophosphocholine (18:1) | mitochondrial membrane | 2.3.1.23 | TAZ1 [YPR140W] | 22345606
MLCL (2-16:1, 3-18:1, 4-16:1):PC (1-16:0, 2-18:1) acyltransferase, mitochondrial membrane | monolysocardiolipin (2-16:1, 3-18:1, 4-16:1) + phosphatidylcholine (1-16:0, 2-18:1) <=> cardiolipin (1-18:1, 2-16:1, 3-18:1, 4-16:1) + 1-acylglycerophosphocholine (16:0) | mitochondrial membrane | 2.3.1.23 | TAZ1 [YPR140W] | 22345606
MLCL (2-16:1, 3-18:1, 4-16:1):PC (1-16:1, 2-18:1) acyltransferase, mitochondrial membrane | monolysocardiolipin (2-16:1, 3-18:1, 4-16:1) + phosphatidylcholine (1-16:1, 2-18:1) <=> cardiolipin (1-18:1, 2-16:1, 3-18:1, 4-16:1) + 1-acylglycerophosphocholine (16:1) | mitochondrial membrane | 2.3.1.23 | TAZ1 [YPR140W] | 22345606
MLCL (2-16:1, 3-18:1, 4-16:1):PC (1-18:0, 2-18:1) acyltransferase, mitochondrial membrane | monolysocardiolipin (2-16:1, 3-18:1, 4-16:1) + phosphatidylcholine (1-18:0, 2-18:1) <=> cardiolipin (1-18:1, 2-16:1, 3-18:1, 4-16:1) + 1-acylglycerophosphocholine (18:0) | mitochondrial membrane | 2.3.1.23 | TAZ1 [YPR140W] | 22345606
MLCL (1-18:1, 2-16:1, 4-16:1):PC (1-16:0, 2-18:1) acyltransferase, mitochondrial membrane | monolysocardiolipin (1-18:1, 2-16:1, 4-16:1) + phosphatidylcholine (1-16:0, 2-18:1) <=> cardiolipin (1-18:1, 2-16:1, 3-18:1, 4-16:1) + 1-acylglycerophosphocholine (16:0) | mitochondrial membrane | 2.3.1.23 | TAZ1 [YPR140W] | 22345606
MLCL (1-18:1, 2-16:1, 4-16:1):PC (1-16:1, 2-18:1) acyltransferase, mitochondrial membrane | monolysocardiolipin (1-18:1, 2-16:1, 4-16:1) + phosphatidylcholine (1-16:1, 2-18:1) <=> cardiolipin (1-18:1, 2-16:1, 3-18:1, 4-16:1) + 1-acylglycerophosphocholine (16:1) | mitochondrial membrane | 2.3.1.23 | TAZ1 [YPR140W] | 22345606
MLCL (1-18:1, 2-16:1, 4-16:1):PC (1-18:0, 2-18:1) acyltransferase, mitochondrial membrane | monolysocardiolipin (1-18:1, 2-16:1, 4-16:1) + phosphatidylcholine (1-18:0, 2-18:1) <=> cardiolipin (1-18:1, 2-16:1, 3-18:1, 4-16:1) + 1-acylglycerophosphocholine (18:0) | mitochondrial membrane | 2.3.1.23 | TAZ1 [YPR140W] | 22345606
MLCL (1-18:1, 2-16:1, 4-16:1):PC (1-18:1, 2-18:1) acyltransferase, mitochondrial membrane | monolysocardiolipin (1-18:1, 2-16:1, 4-16:1) + phosphatidylcholine (1-18:1, 2-18:1) <=> cardiolipin (1-18:1, 2-16:1, 3-18:1, 4-16:1) + 1-acylglycerophosphocholine (18:1) | mitochondrial membrane | 2.3.1.23 | TAZ1 [YPR140W] | 22345606
MLCL (2-16:1, 3-16:0, 4-18:1):PC (1-18:1, 2-16:1) acyltransferase, mitochondrial membrane | monolysocardiolipin (2-16:1, 3-16:0, 4-18:1) + phosphatidylcholine (1-18:1, 2-16:1) <=> cardiolipin (1-16:1, 2-16:1, 3-16:0, 4-18:1) + 1-acylglycerophosphocholine (18:1) | mitochondrial membrane | 2.3.1.23 | TAZ1 [YPR140W] | 22345606
MLCL (2-16:1, 3-16:0, 4-18:1):PC (1-16:0, 2-16:1) acyltransferase, mitochondrial membrane | monolysocardiolipin (2-16:1, 3-16:0, 4-18:1) + phosphatidylcholine (1-16:0, 2-16:1) <=> cardiolipin (1-16:1, 2-16:1, 3-16:0, 4-18:1) + 1-acylglycerophosphocholine (16:0) | mitochondrial membrane | 2.3.1.23 | TAZ1 [YPR140W] | 22345606
MLCL (2-16:1, 3-16:0, 4-18:1):PC (1-16:1, 2-16:1) acyltransferase, mitochondrial membrane | monolysocardiolipin (2-16:1, 3-16:0, 4-18:1) + phosphatidylcholine (1-16:1, 2-16:1) <=> cardiolipin (1-16:1, 2-16:1, 3-16:0, 4-18:1) + 1-acylglycerophosphocholine (16:1) | mitochondrial membrane | 2.3.1.23 | TAZ1 [YPR140W] | 22345606
MLCL (2-16:1, 3-16:0, 4-18:1):PC (1-18:0, 2-16:1) acyltransferase, mitochondrial membrane | monolysocardiolipin (2-16:1, 3-16:0, 4-18:1) + phosphatidylcholine (1-18:0, 2-16:1) <=> cardiolipin (1-16:1, 2-16:1, 3-16:0, 4-18:1) + 1-acylglycerophosphocholine (18:0) | mitochondrial membrane | 2.3.1.23 | TAZ1 [YPR140W] | 22345606
MLCL (2-16:1, 3-16:0, 4-18:1):PC (1-18:0, 2-18:1) acyltransferase, mitochondrial membrane | monolysocardiolipin (2-16:1, 3-16:0, 4-18:1) + phosphatidylcholine (1-18:0, 2-18:1) <=> cardiolipin (1-18:1, 2-16:1, 3-16:0, 4-18:1) + 1-acylglycerophosphocholine (18:0) | mitochondrial membrane | 2.3.1.23 | TAZ1 [YPR140W] | 22345606
MLCL (2-16:1, 3-16:0, 4-18:1):PC (1-16:0, 2-18:1) acyltransferase, mitochondrial membrane | monolysocardiolipin (2-16:1, 3-16:0, 4-18:1) + phosphatidylcholine (1-16:0, 2-18:1) <=> cardiolipin (1-18:1, 2-16:1, 3-16:0, 4-18:1) + 1-acylglycerophosphocholine (16:0) | mitochondrial membrane | 2.3.1.23 | TAZ1 [YPR140W] | 22345606
MLCL (2-16:1, 3-16:0, 4-18:1):PC (1-16:1, 2-18:1) acyltransferase, mitochondrial membrane | monolysocardiolipin (2-16:1, 3-16:0, 4-18:1) + phosphatidylcholine (1-16:1, 2-18:1) <=> cardiolipin (1-18:1, 2-16:1, 3-16:0, 4-18:1) + 1-acylglycerophosphocholine (16:1) | mitochondrial membrane | 2.3.1.23 | TAZ1 [YPR140W] | 22345606
MLCL (2-16:1, 3-16:0, 4-18:1):PC (1-18:1, 2-18:1) acyltransferase, mitochondrial membrane | monolysocardiolipin (2-16:1, 3-16:0, 4-18:1) + phosphatidylcholine (1-18:1, 2-18:1) <=> cardiolipin (1-18:1, 2-16:1, 3-16:0, 4-18:1) + 1-acylglycerophosphocholine (18:1) | mitochondrial membrane | 2.3.1.23 | TAZ1 [YPR140W] | 22345606
MLCL (2-16:1, 3-16:1, 4-18:1):PC (1-18:1, 2-16:1) acyltransferase, mitochondrial membrane | monolysocardiolipin (2-16:1, 3-16:1, 4-18:1) + phosphatidylcholine (1-18:1, 2-16:1) <=> cardiolipin (1-16:1, 2-16:1, 3-16:1, 4-18:1) + 1-acylglycerophosphocholine (18:1) | mitochondrial membrane | 2.3.1.23 | TAZ1 [YPR140W] | 22345606
MLCL (2-16:1, 3-16:1, 4-18:1):PC (1-16:0, 2-16:1) acyltransferase, mitochondrial membrane | monolysocardiolipin (2-16:1, 3-16:1, 4-18:1) + phosphatidylcholine (1-16:0, 2-16:1) <=> cardiolipin (1-16:1, 2-16:1, 3-16:1, 4-18:1) + 1-acylglycerophosphocholine (16:0) | mitochondrial membrane | 2.3.1.23 | TAZ1 [YPR140W] | 22345606
MLCL (2-16:1, 3-16:1, 4-18:1):PC (1-16:1, 2-16:1) acyltransferase, mitochondrial membrane | monolysocardiolipin (2-16:1, 3-16:1, 4-18:1) + phosphatidylcholine (1-16:1, 2-16:1) <=> cardiolipin (1-16:1, 2-16:1, 3-16:1, 4-18:1) + 1-acylglycerophosphocholine (16:1) | mitochondrial membrane | 2.3.1.23 | TAZ1 [YPR140W] | 22345606
MLCL (2-16:1, 3-16:1, 4-18:1):PC (1-18:0, 2-16:1) acyltransferase, mitochondrial membrane | monolysocardiolipin (2-16:1, 3-16:1, 4-18:1) + phosphatidylcholine (1-18:0, 2-16:1) <=> cardiolipin (1-16:1, 2-16:1, 3-16:1, 4-18:1) + 1-acylglycerophosphocholine (18:0) | mitochondrial membrane | 2.3.1.23 | TAZ1 [YPR140W] | 22345606
MLCL (1-16:1, 2-16:1, 4-18:1):PC (1-16:0, 2-16:1) acyltransferase, mitochondrial membrane | monolysocardiolipin (1-16:1, 2-16:1, 4-18:1) + phosphatidylcholine (1-16:0, 2-16:1) <=> cardiolipin (1-16:1, 2-16:1, 3-16:1, 4-18:1) + 1-acylglycerophosphocholine (16:0) | mitochondrial membrane | 2.3.1.23 | TAZ1 [YPR140W] | 22345606
MLCL (1-16:1, 2-16:1, 4-18:1):PC (1-16:1, 2-16:1) acyltransferase, mitochondrial membrane | monolysocardiolipin (1-16:1, 2-16:1, 4-18:1) + phosphatidylcholine (1-16:1, 2-16:1) <=> cardiolipin (1-16:1, 2-16:1, 3-16:1, 4-18:1) + 1-acylglycerophosphocholine (16:1) | mitochondrial membrane | 2.3.1.23 | TAZ1 [YPR140W] | 22345606
MLCL (1-16:1, 2-16:1, 4-18:1):PC (1-18:0, 2-16:1) acyltransferase, mitochondrial membrane | monolysocardiolipin (1-16:1, 2-16:1, 4-18:1) + phosphatidylcholine (1-18:0, 2-16:1) <=> cardiolipin (1-16:1, 2-16:1, 3-16:1, 4-18:1) + 1-acylglycerophosphocholine (18:0) | mitochondrial membrane | 2.3.1.23 | TAZ1 [YPR140W] | 22345606
MLCL (1-16:1, 2-16:1, 4-18:1):PC (1-18:1, 2-16:1) acyltransferase, mitochondrial membrane | monolysocardiolipin (1-16:1, 2-16:1, 4-18:1) + phosphatidylcholine (1-18:1, 2-16:1) <=> cardiolipin (1-16:1, 2-16:1, 3-16:1, 4-18:1) + 1-acylglycerophosphocholine (18:1) | mitochondrial membrane | 2.3.1.23 | TAZ1 [YPR140W] | 22345606
MLCL (2-16:1, 3-16:1, 4-18:1):PC (1-18:1, 2-18:1) acyltransferase, mitochondrial membrane | monolysocardiolipin (2-16:1, 3-16:1, 4-18:1) + phosphatidylcholine (1-18:1, 2-18:1) <=> cardiolipin (1-18:1, 2-16:1, 3-16:1, 4-18:1) + 1-acylglycerophosphocholine (18:1) | mitochondrial membrane | 2.3.1.23 | TAZ1 [YPR140W] | 22345606
MLCL (2-16:1, 3-16:1, 4-18:1):PC (1-16:0, 2-18:1) acyltransferase, mitochondrial membrane | monolysocardiolipin (2-16:1, 3-16:1, 4-18:1) + phosphatidylcholine (1-16:0, 2-18:1) <=> cardiolipin (1-18:1, 2-16:1, 3-16:1, 4-18:1) + 1-acylglycerophosphocholine (16:0) | mitochondrial membrane | 2.3.1.23 | TAZ1 [YPR140W] | 22345606
MLCL (2-16:1, 3-16:1, 4-18:1):PC (1-16:1, 2-18:1) acyltransferase, mitochondrial membrane | monolysocardiolipin (2-16:1, 3-16:1, 4-18:1) + phosphatidylcholine (1-16:1, 2-18:1) <=> cardiolipin (1-18:1, 2-16:1, 3-16:1, 4-18:1) + 1-acylglycerophosphocholine (16:1) | mitochondrial membrane | 2.3.1.23 | TAZ1 [YPR140W] | 22345606
MLCL (2-16:1, 3-16:1, 4-18:1):PC (1-18:0, 2-18:1) acyltransferase, mitochondrial membrane | monolysocardiolipin (2-16:1, 3-16:1, 4-18:1) + phosphatidylcholine (1-18:0, 2-18:1) <=> cardiolipin (1-18:1, 2-16:1, 3-16:1, 4-18:1) + 1-acylglycerophosphocholine (18:0) | mitochondrial membrane | 2.3.1.23 | TAZ1 [YPR140W] | 22345606
MLCL (1-18:1, 2-16:1, 4-18:1):PC (1-16:0, 2-16:1) acyltransferase, mitochondrial membrane | monolysocardiolipin (1-18:1, 2-16:1, 4-18:1) + phosphatidylcholine (1-16:0, 2-16:1) <=> cardiolipin (1-18:1, 2-16:1, 3-16:1, 4-18:1) + 1-acylglycerophosphocholine (16:0) | mitochondrial membrane | 2.3.1.23 | TAZ1 [YPR140W] | 22345606
MLCL (1-18:1, 2-16:1, 4-18:1):PC (1-16:1, 2-16:1) acyltransferase, mitochondrial membrane | monolysocardiolipin (1-18:1, 2-16:1, 4-18:1) + phosphatidylcholine (1-16:1, 2-16:1) <=> cardiolipin (1-18:1, 2-16:1, 3-16:1, 4-18:1) + 1-acylglycerophosphocholine (16:1) | mitochondrial membrane | 2.3.1.23 | TAZ1 [YPR140W] | 22345606
MLCL (1-18:1, 2-16:1, 4-18:1):PC (1-18:0, 2-16:1) acyltransferase, mitochondrial membrane | monolysocardiolipin (1-18:1, 2-16:1, 4-18:1) + phosphatidylcholine (1-18:0, 2-16:1) <=> cardiolipin (1-18:1, 2-16:1, 3-16:1, 4-18:1) + 1-acylglycerophosphocholine (18:0) | mitochondrial membrane | 2.3.1.23 | TAZ1 [YPR140W] | 22345606
MLCL (1-18:1, 2-16:1, 4-18:1):PC (1-18:1, 2-16:1) acyltransferase, mitochondrial membrane | monolysocardiolipin (1-18:1, 2-16:1, 4-18:1) + phosphatidylcholine (1-18:1, 2-16:1) <=> cardiolipin (1-18:1, 2-16:1, 3-16:1, 4-18:1) + 1-acylglycerophosphocholine (18:1) | mitochondrial membrane | 2.3.1.23 | TAZ1 [YPR140W] | 22345606
MLCL (2-18:1, 3-16:0, 4-16:1):PC (1-18:1, 2-16:1) acyltransferase, mitochondrial membrane | monolysocardiolipin (2-18:1, 3-16:0, 4-16:1) + phosphatidylcholine (1-18:1, 2-16:1) <=> cardiolipin (1-16:1, 2-18:1, 3-16:0, 4-16:1) + 1-acylglycerophosphocholine (18:1) | mitochondrial membrane | 2.3.1.23 | TAZ1 [YPR140W] | 22345606
MLCL (2-18:1, 3-16:0, 4-16:1):PC (1-16:0, 2-16:1) acyltransferase, mitochondrial membrane | monolysocardiolipin (2-18:1, 3-16:0, 4-16:1) + phosphatidylcholine (1-16:0, 2-16:1) <=> cardiolipin (1-16:1, 2-18:1, 3-16:0, 4-16:1) + 1-acylglycerophosphocholine (16:0) | mitochondrial membrane | 2.3.1.23 | TAZ1 [YPR140W] | 22345606
MLCL (2-18:1, 3-16:0, 4-16:1):PC (1-16:1, 2-16:1) acyltransferase, mitochondrial membrane | monolysocardiolipin (2-18:1, 3-16:0, 4-16:1) + phosphatidylcholine (1-16:1, 2-16:1) <=> cardiolipin (1-16:1, 2-18:1, 3-16:0, 4-16:1) + 1-acylglycerophosphocholine (16:1) | mitochondrial membrane | 2.3.1.23 | TAZ1 [YPR140W] | 22345606
MLCL (2-18:1, 3-16:0, 4-16:1):PC (1-18:0, 2-16:1) acyltransferase, mitochondrial membrane | monolysocardiolipin (2-18:1, 3-16:0, 4-16:1) + phosphatidylcholine (1-18:0, 2-16:1) <=> cardiolipin (1-16:1, 2-18:1, 3-16:0, 4-16:1) + 1-acylglycerophosphocholine (18:0) | mitochondrial membrane | 2.3.1.23 | TAZ1 [YPR140W] | 22345606
MLCL (2-18:1, 3-16:0, 4-16:1):PC (1-18:0, 2-18:1) acyltransferase, mitochondrial membrane | monolysocardiolipin (2-18:1, 3-16:0, 4-16:1) + phosphatidylcholine (1-18:0, 2-18:1) <=> 1-acylglycerophosphocholine (18:0) + cardiolipin (1-18:1, 2-18:1, 3-16:0, 4-16:1) | mitochondrial membrane | 2.3.1.23 | TAZ1 [YPR140W] | 22345606
MLCL (2-18:1, 3-16:1, 4-16:1):PC (1-18:0, 2-16:1) acyltransferase, mitochondrial membrane | monolysocardiolipin (2-18:1, 3-16:1, 4-16:1) + phosphatidylcholine (1-18:0, 2-16:1) <=> cardiolipin (1-16:1, 2-18:1, 3-16:1, 4-16:1) + 1-acylglycerophosphocholine (18:0) | mitochondrial membrane | 2.3.1.23 | TAZ1 [YPR140W] | 22345606
MLCL (2-18:1, 3-16:1, 4-16:1):PC (1-16:0, 2-16:1) acyltransferase, mitochondrial membrane | monolysocardiolipin (2-18:1, 3-16:1, 4-16:1) + phosphatidylcholine (1-16:0, 2-16:1) <=> cardiolipin (1-16:1, 2-18:1, 3-16:1, 4-16:1) + 1-acylglycerophosphocholine (16:0) | mitochondrial membrane | 2.3.1.23 | TAZ1 [YPR140W] | 22345606
MLCL (2-18:1, 3-16:1, 4-16:1):PC (1-16:1, 2-16:1) acyltransferase, mitochondrial membrane | monolysocardiolipin (2-18:1, 3-16:1, 4-16:1) + phosphatidylcholine (1-16:1, 2-16:1) <=> cardiolipin (1-16:1, 2-18:1, 3-16:1, 4-16:1) + 1-acylglycerophosphocholine (16:1) | mitochondrial membrane | 2.3.1.23 | TAZ1 [YPR140W] | 22345606
MLCL (2-18:1, 3-16:1, 4-16:1):PC (1-18:1, 2-16:1) acyltransferase, mitochondrial membrane | monolysocardiolipin (2-18:1, 3-16:1, 4-16:1) + phosphatidylcholine (1-18:1, 2-16:1) <=> cardiolipin (1-16:1, 2-18:1, 3-16:1, 4-16:1) + 1-acylglycerophosphocholine (18:1) | mitochondrial membrane | 2.3.1.23 | TAZ1 [YPR140W] | 22345606
MLCL (1-16:1, 2-18:1, 4-16:1):PC (1-16:0, 2-16:1) acyltransferase, mitochondrial membrane | monolysocardiolipin (1-16:1, 2-18:1, 4-16:1) + phosphatidylcholine (1-16:0, 2-16:1) <=> cardiolipin (1-16:1, 2-18:1, 3-16:1, 4-16:1) + 1-acylglycerophosphocholine (16:0) | mitochondrial membrane | 2.3.1.23 | TAZ1 [YPR140W] | 22345606
MLCL (1-16:1, 2-18:1, 4-16:1):PC (1-16:1, 2-16:1) acyltransferase, mitochondrial membrane | monolysocardiolipin (1-16:1, 2-18:1, 4-16:1) + phosphatidylcholine (1-16:1, 2-16:1) <=> cardiolipin (1-16:1, 2-18:1, 3-16:1, 4-16:1) + 1-acylglycerophosphocholine (16:1) | mitochondrial membrane | 2.3.1.23 | TAZ1 [YPR140W] | 22345606
MLCL (1-16:1, 2-18:1, 4-16:1):PC (1-18:0, 2-16:1) acyltransferase, mitochondrial membrane | monolysocardiolipin (1-16:1, 2-18:1, 4-16:1) + phosphatidylcholine (1-18:0, 2-16:1) <=> cardiolipin (1-16:1, 2-18:1, 3-16:1, 4-16:1) + 1-acylglycerophosphocholine (18:0) | mitochondrial membrane | 2.3.1.23 | TAZ1 [YPR140W] | 22345606
MLCL (1-16:1, 2-18:1, 4-16:1):PC (1-18:1, 2-16:1) acyltransferase, mitochondrial membrane | monolysocardiolipin (1-16:1, 2-18:1, 4-16:1) + phosphatidylcholine (1-18:1, 2-16:1) <=> cardiolipin (1-16:1, 2-18:1, 3-16:1, 4-16:1) + 1-acylglycerophosphocholine (18:1) | mitochondrial membrane | 2.3.1.23 | TAZ1 [YPR140W] | 22345606
MLCL (2-18:1, 3-16:0, 4-16:1):PC (1-18:1, 2-18:1) acyltransferase, mitochondrial membrane | monolysocardiolipin (2-18:1, 3-16:0, 4-16:1) + phosphatidylcholine (1-18:1, 2-18:1) <=> 1-acylglycerophosphocholine (18:1) + cardiolipin (1-18:1, 2-18:1, 3-16:0, 4-16:1) | mitochondrial membrane | 2.3.1.23 | TAZ1 [YPR140W] | 22345606
MLCL (2-18:1, 3-16:1, 4-16:1):PC (1-18:1, 2-18:1) acyltransferase, mitochondrial membrane | monolysocardiolipin (2-18:1, 3-16:1, 4-16:1) + phosphatidylcholine (1-18:1, 2-18:1) <=> 1-acylglycerophosphocholine (18:1) + cardiolipin (1-18:1, 2-18:1, 3-16:1, 4-16:1) | mitochondrial membrane | 2.3.1.23 | TAZ1 [YPR140W] | 22345606
MLCL (2-18:1, 3-18:0, 4-16:1):PC (1-18:1, 2-16:1) acyltransferase, mitochondrial membrane | monolysocardiolipin (2-18:1, 3-18:0, 4-16:1) + phosphatidylcholine (1-18:1, 2-16:1) <=> cardiolipin (1-16:1, 2-18:1, 3-18:0, 4-16:1) + 1-acylglycerophosphocholine (18:1) | mitochondrial membrane | 2.3.1.23 | TAZ1 [YPR140W] | 22345606
MLCL (2-18:1, 3-18:0, 4-16:1):PC (1-16:0, 2-16:1) acyltransferase, mitochondrial membrane | monolysocardiolipin (2-18:1, 3-18:0, 4-16:1) + phosphatidylcholine (1-16:0, 2-16:1) <=> cardiolipin (1-16:1, 2-18:1, 3-18:0, 4-16:1) + 1-acylglycerophosphocholine (16:0) | mitochondrial membrane | 2.3.1.23 | TAZ1 [YPR140W] | 22345606
MLCL (2-18:1, 3-18:0, 4-16:1):PC (1-16:1, 2-16:1) acyltransferase, mitochondrial membrane | monolysocardiolipin (2-18:1, 3-18:0, 4-16:1) + phosphatidylcholine (1-16:1, 2-16:1) <=> cardiolipin (1-16:1, 2-18:1, 3-18:0, 4-16:1) + 1-acylglycerophosphocholine (16:1) | mitochondrial membrane | 2.3.1.23 | TAZ1 [YPR140W] | 22345606
MLCL (2-18:1, 3-18:0, 4-16:1):PC (1-18:0, 2-16:1) acyltransferase, mitochondrial membrane | monolysocardiolipin (2-18:1, 3-18:0, 4-16:1) + phosphatidylcholine (1-18:0, 2-16:1) <=> cardiolipin (1-16:1, 2-18:1, 3-18:0, 4-16:1) + 1-acylglycerophosphocholine (18:0) | mitochondrial membrane | 2.3.1.23 | TAZ1 [YPR140W] | 22345606
MLCL (2-18:1, 3-16:1, 4-16:1):PC (1-18:0, 2-18:1) acyltransferase, mitochondrial membrane | monolysocardiolipin (2-18:1, 3-16:1, 4-16:1) + phosphatidylcholine (1-18:0, 2-18:1) <=> 1-acylglycerophosphocholine (18:0) + cardiolipin (1-18:1, 2-18:1, 3-16:1, 4-16:1) | mitochondrial membrane | 2.3.1.23 | TAZ1 [YPR140W] | 22345606
MLCL (2-18:1, 3-18:0, 4-16:1):PC (1-18:0, 2-18:1) acyltransferase, mitochondrial membrane | monolysocardiolipin (2-18:1, 3-18:0, 4-16:1) + phosphatidylcholine (1-18:0, 2-18:1) <=> 1-acylglycerophosphocholine (18:0) + cardiolipin (1-18:1, 2-18:1, 3-18:0, 4-16:1) | mitochondrial membrane | 2.3.1.23 | TAZ1 [YPR140W] | 22345606
MLCL (2-18:1, 3-18:1, 4-16:1):PC (1-18:0, 2-16:1) acyltransferase, mitochondrial membrane | monolysocardiolipin (2-18:1, 3-18:1, 4-16:1) + phosphatidylcholine (1-18:0, 2-16:1) <=> cardiolipin (1-16:1, 2-18:1, 3-18:1, 4-16:1) + 1-acylglycerophosphocholine (18:0) | mitochondrial membrane | 2.3.1.23 | TAZ1 [YPR140W] | 22345606
MLCL (2-18:1, 3-18:1, 4-16:1):PC (1-16:0, 2-16:1) acyltransferase, mitochondrial membrane | monolysocardiolipin (2-18:1, 3-18:1, 4-16:1) + phosphatidylcholine (1-16:0, 2-16:1) <=> cardiolipin (1-16:1, 2-18:1, 3-18:1, 4-16:1) + 1-acylglycerophosphocholine (16:0) | mitochondrial membrane | 2.3.1.23 | TAZ1 [YPR140W] | 22345606
MLCL (2-18:1, 3-18:1, 4-16:1):PC (1-16:1, 2-16:1) acyltransferase, mitochondrial membrane | monolysocardiolipin (2-18:1, 3-18:1, 4-16:1) + phosphatidylcholine (1-16:1, 2-16:1) <=> cardiolipin (1-16:1, 2-18:1, 3-18:1, 4-16:1) + 1-acylglycerophosphocholine (16:1) | mitochondrial membrane | 2.3.1.23 | TAZ1 [YPR140W] | 22345606
MLCL (2-18:1, 3-18:1, 4-16:1):PC (1-18:1, 2-16:1) acyltransferase, mitochondrial membrane | monolysocardiolipin (2-18:1, 3-18:1, 4-16:1) + phosphatidylcholine (1-18:1, 2-16:1) <=> cardiolipin (1-16:1, 2-18:1, 3-18:1, 4-16:1) + 1-acylglycerophosphocholine (18:1) | mitochondrial membrane | 2.3.1.23 | TAZ1 [YPR140W] | 22345606
MLCL (1-16:1, 2-18:1, 4-16:1):PC (1-16:0, 2-18:1) acyltransferase, mitochondrial membrane | monolysocardiolipin (1-16:1, 2-18:1, 4-16:1) + phosphatidylcholine (1-16:0, 2-18:1) <=> cardiolipin (1-16:1, 2-18:1, 3-18:1, 4-16:1) + 1-acylglycerophosphocholine (16:0) | mitochondrial membrane | 2.3.1.23 | TAZ1 [YPR140W] | 22345606
MLCL (1-16:1, 2-18:1, 4-16:1):PC (1-16:1, 2-18:1) acyltransferase, mitochondrial membrane | monolysocardiolipin (1-16:1, 2-18:1, 4-16:1) + phosphatidylcholine (1-16:1, 2-18:1) <=> cardiolipin (1-16:1, 2-18:1, 3-18:1, 4-16:1) + 1-acylglycerophosphocholine (16:1) | mitochondrial membrane | 2.3.1.23 | TAZ1 [YPR140W] | 22345606
MLCL (1-16:1, 2-18:1, 4-16:1):PC (1-18:0, 2-18:1) acyltransferase, mitochondrial membrane | monolysocardiolipin (1-16:1, 2-18:1, 4-16:1) + phosphatidylcholine (1-18:0, 2-18:1) <=> cardiolipin (1-16:1, 2-18:1, 3-18:1, 4-16:1) + 1-acylglycerophosphocholine (18:0) | mitochondrial membrane | 2.3.1.23 | TAZ1 [YPR140W] | 22345606
MLCL (1-16:1, 2-18:1, 4-16:1):PC (1-18:1, 2-18:1) acyltransferase, mitochondrial membrane | monolysocardiolipin (1-16:1, 2-18:1, 4-16:1) + phosphatidylcholine (1-18:1, 2-18:1) <=> cardiolipin (1-16:1, 2-18:1, 3-18:1, 4-16:1) + 1-acylglycerophosphocholine (18:1) | mitochondrial membrane | 2.3.1.23 | TAZ1 [YPR140W] | 22345606
MLCL (2-18:1, 3-18:0, 4-16:1):PC (1-18:1, 2-18:1) acyltransferase, mitochondrial membrane | monolysocardiolipin (2-18:1, 3-18:0, 4-16:1) + phosphatidylcholine (1-18:1, 2-18:1) <=> 1-acylglycerophosphocholine (18:1) + cardiolipin (1-18:1, 2-18:1, 3-18:0, 4-16:1) | mitochondrial membrane | 2.3.1.23 | TAZ1 [YPR140W] | 22345606
MLCL (2-18:1, 3-18:1, 4-16:1):PC (1-18:1, 2-18:1) acyltransferase, mitochondrial membrane | monolysocardiolipin (2-18:1, 3-18:1, 4-16:1) + phosphatidylcholine (1-18:1, 2-18:1) <=> 1-acylglycerophosphocholine (18:1) + cardiolipin (1-18:1, 2-18:1, 3-18:1, 4-16:1) | mitochondrial membrane | 2.3.1.23 | TAZ1 [YPR140W] | 22345606
MLCL (2-18:1, 3-16:0, 4-18:1):PC (1-18:1, 2-16:1) acyltransferase, mitochondrial membrane | monolysocardiolipin (2-18:1, 3-16:0, 4-18:1) + phosphatidylcholine (1-18:1, 2-16:1) <=> cardiolipin (1-16:1, 2-18:1, 3-16:0, 4-18:1) + 1-acylglycerophosphocholine (18:1) | mitochondrial membrane | 2.3.1.23 | TAZ1 [YPR140W] | 22345606
MLCL (2-18:1, 3-16:0, 4-18:1):PC (1-16:0, 2-16:1) acyltransferase, mitochondrial membrane | monolysocardiolipin (2-18:1, 3-16:0, 4-18:1) + phosphatidylcholine (1-16:0, 2-16:1) <=> cardiolipin (1-16:1, 2-18:1, 3-16:0, 4-18:1) + 1-acylglycerophosphocholine (16:0) | mitochondrial membrane | 2.3.1.23 | TAZ1 [YPR140W] | 22345606
MLCL (2-18:1, 3-16:0, 4-18:1):PC (1-16:1, 2-16:1) acyltransferase, mitochondrial membrane | monolysocardiolipin (2-18:1, 3-16:0, 4-18:1) + phosphatidylcholine (1-16:1, 2-16:1) <=> cardiolipin (1-16:1, 2-18:1, 3-16:0, 4-18:1) + 1-acylglycerophosphocholine (16:1) | mitochondrial membrane | 2.3.1.23 | TAZ1 [YPR140W] | 22345606
MLCL (2-18:1, 3-16:0, 4-18:1):PC (1-18:0, 2-16:1) acyltransferase, mitochondrial membrane | monolysocardiolipin (2-18:1, 3-16:0, 4-18:1) + phosphatidylcholine (1-18:0, 2-16:1) <=> cardiolipin (1-16:1, 2-18:1, 3-16:0, 4-18:1) + 1-acylglycerophosphocholine (18:0) | mitochondrial membrane | 2.3.1.23 | TAZ1 [YPR140W] | 22345606